One subsystem of 1010840.4 (emmamglass/PATHGENN), a genome-scale metabolic model of Streptococcus pyogenes MGAS1882: 15 reactions and 21 genes.
The model file names no subsystems; reactions are grouped by the subsystem or pathway that their identifiers have in BiGG, VMH, KEGG or MetaCyc, so a group may be only a fragment of its pathway.
Identifiers like stg:MGAS15252_1470 are KEGG genes, often of other species, which seem to stand in for this genome's matching genes.

1. ATP:(R)-glycerate 2-phosphotransferase, EC 2.7.1.-, 2.7.1.165, 2.7.1.31
   Glycerate + ATP <=> ADP + 2-Phospho-D-glycerate + H+  (cytosol)
   Genes: stg:MGAS15252_1470

2. Phosphoglucomutase, EC 5.4.2.2, 5.4.2.7
   Ribose 1-phosphate <=> alpha-D-Ribose 5-phosphate  (cytosol)
   Genes: salx:SALLE_v1c03860 or stg:MGAS15252_0935 or stg:MGAS15252_1119 or spy:SPy_0890

3. Transketolase, EC 2.2.1.1
   D-Xylulose5-phosphate + alpha-D-Ribose 5-phosphate <=> Glyceraldehyde3-phosphate + Sedoheptulose7-phosphate  (cytosol)
   Genes: stg:MGAS15252_1272 or apv:Apar_0129

4. Transaldolase, EC 2.2.1.2
   Sedoheptulose7-phosphate + Glyceraldehyde3-phosphate <=> D-Erythrose4-phosphate + D-fructose-6-phosphate  (cytosol)
   Genes: stg:MGAS15252_1273 or stg:MGAS15252_1508 or soz:Spy49_1696c

5. D-Fructose 6-phosphate:D-glyceraldehyde-3-phosphate glycolaldehyde transferase, EC 2.2.1.1
   D-Xylulose5-phosphate + D-Erythrose4-phosphate <=> Glyceraldehyde3-phosphate + 6-O-phosphonato-beta-D-fructofuranose  (cytosol)
   Genes: stg:MGAS15252_1272 or apv:Apar_0129

6. 2-Deoxy-D-Ribose-5-Phosphate Acetaldehyde-Lyase (D-Glyceraldehyde-3-Phosphate-Forming), EC 4.1.2.4
   deoxyribose-5-phosphate <=> Acetaldehyde + Glyceraldehyde3-phosphate  (cytosol)
   Genes: stg:MGAS15252_1432

7. 2-Dehydro-3-Deoxy-D-Gluconate-6-Phosphate D-Glyceraldehyde-3-Phosphate-Lyase, EC 4.1.2.-, 4.1.2.14
   2-Keto-3-deoxy-6-phosphogluconate <=> Pyruvate + Glyceraldehyde3-phosphate  (cytosol)
   Genes: spy:SPy_0639

8. Phosphogluconate Dehydrogenase (Decarboxylating), EC 1.1.1.351, 1.1.1.44
   6-Phospho-D-gluconate + NADP <=> NADPH + CO2 + D-Ribulose5-phosphate  (cytosol)
   Genes: snu:SPNA45_01674

9. 5-phosphoribose isomerase, EC 5.3.1.6
   ribose-5-phosphate <=> D-Ribulose5-phosphate  (cytosol)
   Genes: spy:SPy_0889 or sacz:AOT14_00350

10. Erythrose-4-Phosphate Epimerase, EC 5.1.3.1
   D-Ribulose5-phosphate <=> D-Xylulose5-phosphate  (cytosol)
   Genes: spy:SPy_0264

11. Ribokinase, EC 2.7.1.15
   D-Ribose + ATP <=> ADP + H+ + ribose-5-phosphate  (cytosol)
   Genes: phau:PH4a_17015 or mbj:KQ51_01759

12. 5-phosphoribose pyrophosphorylase, EC 2.7.6.1
   ATP + ribose-5-phosphate <=> AMP + H+ + PRPP  (cytosol)
   Genes: spy:SPy_0020 or spi:MGAS10750_Spy0996

13. 2-Deoxy-D-ribose 1-phosphate 1,5-phosphomutase, EC 5.4.2.7
   deoxyribose-1-phosphate <=> deoxyribose-5-phosphate  (cytosol)
   Genes: spy:SPy_0890

14. Deoxyribokinase, EC 2.7.1.15
   deoxyribose-5-phosphate + ADP + H+ <=> Thyminose + ATP  (cytosol)
   Genes: phau:PH4a_17015 or mbj:KQ51_01759

15. ATP:2-dehydro-3-deoxy-D-gluconate 6-phosphotransferase, EC 2.7.1.45
   ATP + 2-keto-3-deoxygluconate <=> 2-Dehydro-3-deoxy-D-galactonate 6-phosphate + ADP + H+  (cytosol)
   Genes: stg:MGAS15252_0553

Subsystem: Pentose phosphate pathway